iGD1348_working (diCenzo-GC/ViNE_Reconstruction): Glycolysis / Gluconeogenesis
Organism: an organism or community that the file does not name
16 reactions and 19 genes.
The model file names no subsystems; reactions are grouped by the subsystem or pathway that their identifiers have in BiGG, VMH, KEGG or MetaCyc, so a group may be only a fragment of its pathway.

reaction | equation | compartment | EC | gene rule | PMID
Glyceraldehyde 3-phosphate dehydrogenase | NAD + Phosphate + Glyceraldehyde3-phosphate <=> NADH + H+ + 1,3-Bisphospho-D-glycerate | cytosol | 1.2.1.12, 1.2.1.59 | smc03979 | -
Phosphoglycerate kinase | ATP + 3-Phosphoglycerate <=> ADP + 1,3-Bisphospho-D-glycerate | cytosol | 2.7.2.3 | smc03981 | -
Phosphoglycerate mutase | 2-Phospho-D-glycerate <=> 3-Phosphoglycerate | cytosol | 5.4.2.1, 5.4.2.11, 5.4.2.12 | smc02838 or smc00006 | -
Phosphopyruvate hydratase   Enolase | 2-Phospho-D-glycerate <=> H2O + Phosphoenolpyruvate | cytosol | 4.2.1.11 | smc01028 | -
Pyruvate kinase | ADP + Phosphoenolpyruvate + H+ => ATP + Pyruvate | cytosol | 2.7.1.40 | smc04005 | -
Pyruvate dehydrogenase complex E1   thiamine diphosphate acetaldehyde transferase | Pyruvate + TPP + H+ => CO2 + 2-Hydroxyethyl-ThPP | cytosol | 1.2.4.1, 2.2.1.6, 4.1.1.1 | smc01031 and smc01030 | -
Pyruvate dehydrogenase complex E1   Pyruvate dehydrogenase | Lipoamide + 2-Hydroxyethyl-ThPP <=> TPP + S-Acetyldihydrolipoamide | cytosol | 1.2.4.1 | smc01031 and smc01030 | -
Acetolactone synthease   thiamine diphosphate acetaldehyde transferase | Pyruvate + TPP + H+ => CO2 + 2-Hydroxyethyl-ThPP | cytosol | 1.2.4.1, 2.2.1.6, 4.1.1.1 | smc01431 and (smc01430) | -
Pyruvate dehydrogenase complex E2   Dihydrolipoyl transacetylase | Acetyl-CoA + Dihydrolipoamide <=> CoA + S-Acetyldihydrolipoamide | cytosol | 2.3.1.12 | smc01032 | -
Phosphoenolpyruvate carboxykinase | ATP + Oxaloacetate => ADP + CO2 + Phosphoenolpyruvate | cytosol | 4.1.1.49 | smc02562 | -
Triose phosphate isomerase | Glyceraldehyde3-phosphate <=> Glycerone-phosphate | cytosol | 5.3.1.1 | smc01614 or smc01023 | -
Glucose-1-phosphate phosphomutase | Glucose-1-phosphate <=> D-glucose-6-phosphate | cytosol | 5.4.2.2, 5.4.2.5 | smc03925 | -
Glucose-6-phosphate isomerase   reaction 2 | D-glucose-6-phosphate <=> beta-D-Glucose 6-phosphate | cytosol | 5.1.3.15, 5.3.1.9 | smc02163 | -
Glucose-6-phosphate isomerase   reaction 1 | beta-D-Glucose 6-phosphate <=> D-fructose-6-phosphate | cytosol | 5.3.1.9 | smc02163 | -
Acetaldehyde:NAD+ oxidoreductase | H2O + NAD + Acetaldehyde => NADH + Acetate + 2 H+ | cytosol | 1.2.1.3, 1.2.1.5 | sma0796 or sma0220 | -
Acetyl-CoA synthetase | ATP + CoA + Acetate <=> PPi + AMP + Acetyl-CoA | cytosol | 6.2.1.1 | smc04093 | -

Genes: smc02163, smc03979, smc03981, smc02838, smc00006, smc01028, smc04005, smc02562, smc01614, smc01023, smc01031, smc01030, smc01032, smc01431, smc01430, smc03925, smc04093, sma0796, sma0220